One subsystem of Path2Models BMID000000141512, a genome-scale metabolic model of Sphingopyxis alaskensis (strain DSM 13593 / LMG 18877 / RB2256): 57 reactions and 63 genes.
The model assigns no subsystems; reactions are grouped by the KEGG pathway of their KEGG reaction, so a group may be only a fragment of its pathway. Arrows are two-way because the pipeline did not curate directions.

1. ATP:UMP phosphotransferase, EC 2.7.4.14, 2.7.4.22, 2.7.4.25, 2.7.4.4
   UDP + ADP <-> ATP + UMP(2-)  (intracellular)
   Genes: Sala_1958 or Sala_1494 or MetaCyc_GHHY_1988_MONOMER or MetaCyc_GHHY_1509_MONOMER

2. Uridine 5'-monophosphate phosphohydrolase, EC 3.1.3.1, 3.1.3.2, 3.1.3.25, 3.1.3.31, 3.1.3.5, 3.1.4.16
   H2O + UMP(2-) <-> uridine + phosphate  (intracellular)
   Genes: Sala_0721

3. GTP:uridine 5'-phosphotransferase, EC 2.7.1.48
   H(+) + uridine + GTP <-> H(+) + GDP(2-) + UMP(2-)  (intracellular)

4. GTP:cytidine 5'-phosphotransferase, EC 2.7.1.-, 2.7.1.48
   H(+) + cytidine + GTP <-> H(+) + GDP(2-) + CMP  (intracellular)

5. orotidine-5'-phosphate carboxy-lyase (UMP-forming), EC 4.1.1.23
   H(+) + orotidine 5'-phosphate(3-) <-> CO(2) + UMP(2-)  (intracellular)
   Genes: Sala_1066 or MetaCyc_GHHY_1072_MONOMER

6. UDP-glucose glucophosphohydrolase, EC 3.6.1.45, 3.6.1.8, 3.6.1.9
   H2O + UDP-D-glucose(2-) <-> 2 H(+) + UMP(2-) + alpha-D-glucose 1-phosphate(2-)  (intracellular)
   Genes: Sala_1270

7. Uridine triphosphate pyrophosphohydrolase, EC 3.1.3.31, 3.1.4.1, 3.6.1.19, 3.6.1.23, 3.6.1.8, 3.6.1.9
   H(+) + diphosphate(3-) + UMP(2-) <-> UTP (3-) + H2O  (intracellular)
   Genes: Sala_1270 or Sala_0257

8. UTP:RNA uridylyltransferase, EC 2.7.7.48, 2.7.7.52, 2.7.7.6
   diphosphate(3-) + A 3'-phosphopolynucleotide <-> UTP (3-) + A 3'-phosphopolynucleotide  (intracellular)
   Genes: Sala_0565 or Sala_1485 or Sala_1486 or Sala_1602

9. polyribonucleotide:phosphate uridylyltransferase, EC 2.7.7.8
   UDP + A 3'-phosphopolynucleotide <-> A 3'-phosphopolynucleotide + phosphate  (intracellular)
   Genes: Sala_0543

10. CTP:RNA cytidylyltransferase (DNA-directed), EC 2.7.7.48, 2.7.7.6
   A 3'-phosphopolynucleotide + CTP(3-) <-> diphosphate(3-) + A 3'-phosphopolynucleotide  (intracellular)
   Genes: Sala_0565 or Sala_1485 or Sala_1486 or Sala_1602

11. polyribonucleotide:phosphate cytidylyltransferase, EC 2.7.7.8
   CDP + A 3'-phosphopolynucleotide <-> A 3'-phosphopolynucleotide + phosphate  (intracellular)
   Genes: Sala_0543

12. Orotidine-5'-phosphate:diphosphate phospho-alpha-D-ribosyl-transferase, EC 2.4.2.10
   orotate + 5-phosphoribosyl diphosphate <-> diphosphate(3-) + orotidine 5'-phosphate(3-)  (intracellular)
   Genes: Sala_1406 or MetaCyc_GHHY_1420_MONOMER

13. Deoxycytidine triphosphate:DNA deoxynucleotidyltransferase (DNA-directed), EC 2.7.7.7
   diphosphate(3-) + DNA <-> dCTP(3-) + DNA  (intracellular)
   Genes: Sala_0625 or Sala_0708 or Sala_0796 or Sala_1179 or Sala_1258 or Sala_1760 or Sala_2838 or Sala_3018

14. ATP:dCDP phosphotransferase, EC 2.7.4.6
   H(+) + ATP + dCDP <-> dCTP(3-) + ADP  (intracellular)
   Genes: Sala_1759 or MetaCyc_GHHY_1784_MONOMER

15. dCTP aminohydrolase, EC 3.5.4.13, 3.5.4.14
   H(+) + H2O + dCTP(3-) <-> NH4(+) + dUTP(3-)  (intracellular)
   Genes: Sala_0762 or MetaCyc_GHHY_764_MONOMER

16. dUTP nucleotidohydrolase, EC 3.6.1.19, 3.6.1.23
   H2O + dUTP(3-) <-> H(+) + diphosphate(3-) + dUMP  (intracellular)
   Genes: Sala_3181 or Sala_0257 or MetaCyc_GHHY_3223_MONOMER

17. ATP:dUMP phosphotransferase, EC 2.7.4.14, 2.7.4.22, 2.7.4.25, 2.7.4.4, 2.7.4.9, 2.7.4.-
   dUDP + ADP <-> dUMP + ATP  (intracellular)
   Genes: Sala_1257

18. ATP:deoxyuridine 5'-phosphotransferase, EC 2.7.1.21, 2.7.1.76
   H(+) + dUMP + ADP <-> ATP + 2'-deoxyuridine  (intracellular)
   Genes: Sala_0538 or MetaCyc_GHHY_538_MONOMER

19. deoxyuridine:orthophosphate 2-deoxy-D-ribosyltransferase, EC 2.4.2.1, 2.4.2.2, 2.4.2.23, 2.4.2.4
   2'-deoxyuridine + phosphate <-> uracil + 2-deoxy-alpha-D-ribose 1-phosphate(2-)  (intracellular)
   Genes: Sala_2473 or MetaCyc_GHHY_2507_MONOMER

20. thymidine:phosphate deoxy-alpha-D-ribosyltransferase, EC 2.4.2.2, 2.4.2.4
   thymidine + phosphate <-> thymine + 2-deoxy-alpha-D-ribose 1-phosphate(2-)  (intracellular)
   Genes: Sala_2473 or MetaCyc_GHHY_2507_MONOMER

21. Cytosine aminohydrolase, EC 3.5.4.1
   H(+) + H2O + cytosine <-> NH4(+) + uracil  (intracellular)

22. CTP aminohydrolase, EC 3.5.4.13
   H(+) + H2O + CTP(3-) <-> UTP (3-) + NH4(+)  (intracellular)
   Genes: Sala_0762

23. UTP:ammonia ligase (ADP-forming), EC 6.3.4.2
   2 H(+) + CTP(3-) + ADP + phosphate <-> UTP (3-) + NH4(+) + ATP  (intracellular)
   Genes: Sala_1170

24. Deoxycytidine aminohydrolase, EC 3.5.4.14, 3.5.4.5
   H(+) + H2O + 2'-deoxycytidine <-> NH4(+) + 2'-deoxyuridine  (intracellular)

25. Cytidine aminohydrolase, EC 3.5.4.5
   H(+) + H2O + cytidine <-> NH4(+) + uridine  (intracellular)
   Genes: MetaCyc_GHHY_765_MONOMER

26. dCMP aminohydrolase, EC 3.5.4.12, 3.5.4.14
   H(+) + H2O + dCMP(2-) <-> NH4(+) + dUMP  (intracellular)
   Genes: MetaCyc_GHHY_2789_MONOMER

27. 5,10-Methylenetetrahydrofolate:dUMP C-methyltransferase, EC 2.1.1.45
   (6R)-5,10-methylenetetrahydrofolate + dUMP <-> dTMP + dihydrofolate(2-)  (intracellular)
   Genes: Sala_1332 or MetaCyc_GHHY_1343_MONOMER

28. ATP:dTMP phosphotransferase, EC 2.7.4.12, 2.7.4.9
   dTDP + ADP <-> dTMP + ATP  (intracellular)
   Genes: Sala_1257 or MetaCyc_GHHY_1265_MONOMER

29. Thymidylate 5'-phosphohydrolase, EC 3.1.3.35, 3.1.3.5
   H2O + dTMP <-> thymidine + phosphate  (intracellular)
   Genes: Sala_0721

30. ATP:thymidine 5'-phosphotransferase, EC 2.7.1.21
   H(+) + dTMP + ADP <-> ATP + thymidine  (intracellular)
   Genes: Sala_0538 or MetaCyc_GHHY_538_MONOMER

31. Uridine:phosphate alpha-D-ribosyltransferase, EC 2.4.2.2, 2.4.2.3
   uridine + phosphate <-> uracil + alpha-D-ribose 1-phosphate(2-)  (intracellular)

32. UMP:diphosphate phospho-alpha-D-ribosyltransferase, EC 2.4.2.9
   uracil + 5-phosphoribosyl diphosphate <-> diphosphate(3-) + UMP(2-)  (intracellular)

33. deoxythymidine triphosphate:DNA deoxynucleotidyltransferase (DNA-directed), EC 2.7.7.7
   diphosphate(3-) + DNA <-> dTTP(3-) + DNA  (intracellular)
   Genes: Sala_0625 or Sala_0708 or Sala_0796 or Sala_1179 or Sala_1258 or Sala_1760 or Sala_2838 or Sala_3018

34. ATP:dTDP phosphotransferase, EC 2.7.4.6
   H(+) + dTDP + ATP <-> dTTP(3-) + ADP  (intracellular)
   Genes: Sala_1759 or MetaCyc_GHHY_1784_MONOMER

35. CTP diphosphohydrolase (diphosphate-forming), EC 3.6.1.-, 3.6.1.19, 3.6.1.8
   H2O + CTP(3-) <-> H(+) + diphosphate(3-) + CMP  (intracellular)
   Genes: Sala_1270

36. ATP:uridine 5'-phosphotransferase, EC 2.7.1.48
   H(+) + ADP + UMP(2-) <-> uridine + ATP  (intracellular)

37. uracil hydro-lyase (adding D-ribose 5-phosphate;pseudouridine-5'-phosphate-forming), EC 3.2.-.-, 4.2.1.70
   H2O + pseudouridine 5'-phosphate(2-) <-> uracil + D-ribose 5-phosphate  (intracellular)
   Genes: MetaCyc_GHHY_541_MONOMER or MetaCyc_GHHY_1767_MONOMER

38. ATP:UDP phosphotransferase, EC 2.7.4.6
   H(+) + UDP + ATP <-> UTP (3-) + ADP  (intracellular)
   Genes: Sala_1759

39. UTP:L-glutamine amido-ligase (ADP-forming), EC 6.3.4.2
   2 H(+) + CTP(3-) + ADP + L-glutamate + phosphate <-> UTP (3-) + H2O + ATP + L-glutamine zwitterion  (intracellular)
   Genes: Sala_1170 or MetaCyc_GHHY_1177_MONOMER

40. hydrogen-carbonate:L-glutamine amido-ligase (ADP-forming, carbamate-phosphorylating), EC 6.3.5.5
   H2O + 2 ATP + L-glutamine zwitterion + bicarbonate <-> 2 H(+) + carbamoyl phosphate(2-) + 2 ADP + L-glutamate + phosphate  (intracellular)
   Genes: Sala_0983 or Sala_0985 or MetaCyc_GHHY_1230_MONOMER or MetaCyc_GHHY_1550_MONOMER or MetaCyc_GHHY_988_MONOMER or MetaCyc_GHHY_990_MONOMER

41. carbamoyl-phosphate:L-aspartate carbamoyltransferase, EC 2.1.3.2
   H(+) + N-carbamoyl-L-aspartate(2-) + phosphate <-> carbamoyl phosphate(2-) + L-aspartate(1-)  (intracellular)
   Genes: Sala_0924 or MetaCyc_GHHY_930_MONOMER

42. ATP:dUDP phosphotransferase, EC 2.7.4.6
   H(+) + ATP + dUDP <-> dUTP(3-) + ADP  (intracellular)
   Genes: Sala_1759 or MetaCyc_GHHY_1784_MONOMER

43. (S)-dihydroorotate:fumarate oxidoreductase, EC 1.3.98.1
   orotate + succinate(2-) <-> (S)-dihydroorotate + fumarate(2-)  (intracellular)
   Genes: Sala_0680 or MetaCyc_GHHY_681_MONOMER

44. (S)-dihydroorotate amidohydrolase, EC 3.5.2.3
   H2O + (S)-dihydroorotate <-> H(+) + N-carbamoyl-L-aspartate(2-)  (intracellular)
   Genes: Sala_0923 or Sala_1427 or MetaCyc_GHHY_1441_MONOMER

45. (S)-dihydroorotate:quinone oxidoreductase, EC 1.3.5.2
   orotate + a quinol <-> a quinone + (S)-dihydroorotate  (intracellular)
   Genes: Sala_0680

46. (S)-dihydroorotate:NAD+ oxidoreductase, EC 1.3.1.14, 1.3.3.2, 1.3.99.11
   H(+) + NADH(2-) + orotate <-> (S)-dihydroorotate + NAD(+)  (intracellular)
   Genes: Sala_0680 or MetaCyc_GHHY_681_MONOMER

47. ATP:CDP phosphotransferase, EC 2.7.4.3, 2.7.4.6
   H(+) + CDP + ATP <-> CTP(3-) + ADP  (intracellular)
   Genes: Sala_1759 or MetaCyc_GHHY_1784_MONOMER

48. ATP:CMP phosphotransferase, EC 2.7.4.14, 2.7.4.25, 2.7.4.3
   CDP + ADP <-> ATP + CMP  (intracellular)
   Genes: Sala_1494 or MetaCyc_GHHY_1509_MONOMER

49. Cytidine-5'-monophosphate phosphohydrolase, EC 3.1.3.1, 3.1.3.2, 3.1.3.5
   H2O + CMP <-> cytidine + phosphate  (intracellular)
   Genes: Sala_0721

50. ATP:cytidine 5'-phosphotransferase, EC 2.7.1.-, 2.7.1.48, 2.7.1.76
   H(+) + CMP + ADP <-> ATP + cytidine  (intracellular)

51. ATP:pseudouridine 5'-phosphotransferase, EC 2.7.1.83
   H(+) + pseudouridine 5'-phosphate(2-) + ADP <-> ATP + pseudouridine  (intracellular)

52. 2'-Deoxyuridine 5'-diphosphate:oxidized-thioredoxin 2'-oxidoreductase, EC 1.17.4.1
   thioredoxin + UDP <-> thioredoxin disulfide + H2O + dUDP  (intracellular)
   Genes: Sala_1773 or Sala_1775 or MetaCyc_GHHY_1798_MONOMER or MetaCyc_GHHY_1800_MONOMER

53. NADPH:oxidized-thioredoxin oxidoreductase, EC 1.6.4.5, 1.8.1.9
   H(+) + thioredoxin disulfide + NADPH <-> thioredoxin + NADP(+)  (intracellular)
   Genes: Sala_0145 or MetaCyc_GHHY_145_MONOMER

54. 2'-Deoxycytidine diphosphate:oxidized-thioredoxin 2'-oxidoreductase, EC 1.17.4.1
   thioredoxin + CDP <-> thioredoxin disulfide + H2O + dCDP  (intracellular)
   Genes: Sala_1773 or Sala_1775

55. ATP:dCMP phosphotransferase, EC 2.7.4.14, 2.7.4.25, 2.7.4.-
   dCDP + ADP <-> dCMP(2-) + ATP  (intracellular)
   Genes: Sala_1494 or MetaCyc_GHHY_1509_MONOMER

56. 2'-Deoxycytidine 5'-monophosphate phosphohydrolase, EC 3.1.3.-, 3.1.3.5
   H2O + dCMP(2-) <-> 2'-deoxycytidine + phosphate  (intracellular)
   Genes: Sala_0721

57. dCDP nucleotidohydrolase, EC 3.6.1.12, 3.6.1.15, 3.6.1.19, 3.6.1.6, 3.6.1.9
   H2O + dCDP <-> H(+) + dCMP(2-) + phosphate  (intracellular)
   Genes: Sala_1494

Subsystem: Pyrimidine metabolism